Xenobiotics metabolism in Escherichia coli E101
Subsystem of AGORA2 Escherichia coli E101, a genome-scale metabolic model of Escherichia coli E101, version 2.01. It holds 36 reactions and 42 genes.

1. 2-Aryl-2-methylmalonate carboxy-lyase (AMMCL)
   2-Aryl-2-methylmalonate + proton ⇌ 2-Arylpropionate + Carbon dioxide  (cytosol)
   Genes: ESOG_RS02955 or WP_001283493.1

2. alcophosphamide:NAD+ oxidoreductase (APOR)
   Aldophosphamide + proton + Nicotinamide adenine dinucleotide - reduced ⇌ Alcophosphamide + Nicotinamide adenine dinucleotide  (cytosol)
   Genes: ESOG_RS05400 or WP_001058802.1 or ESOG_RS10950 or ESOG_RS04515 or WP_000737325.1 or ESOG_RS20510 or ESOG_RS23220 or WP_001362053.1 or WP_001362455.1

3. 2-carboxybenzaldehyde dehydrogenase (CBZALDDH)
   Water + Nicotinamide adenine dinucleotide + o-Formylbenzoic acid ⇌ 2 proton + Nicotinamide adenine dinucleotide - reduced + Phthalate  (cytosol)
   Genes: WP_000799956.1 or ESOG_RS16535

4. Cyclohexylamine:oxygen oxidoreductase (deaminating) (CHAOR)
   Cyclohexylamine + Water + O2 → Cyclohexanone + Hydrogen peroxide + Ammonium  (cytosol)
   Genes: ESOG_RS08220 or WP_001094480.1

5. (1-Hydroxycyclohexan-1-yl)acetyl-CoA cyclohexanone-lyase (HCHACHL)
   (1-Hydroxycyclohexan-1-yl)acetyl-CoA ⇌ Acetyl-CoA + Cyclohexanone + proton  (cytosol)
   Genes: ESOG_RS09710 or WP_001013507.1

6. cis-3-Chloro-2-propene-1-ol:NAD+ oxidoreductase (CLPOR)
   cis-3-Chloro-2-propene-1-ol + Nicotinamide adenine dinucleotide ⇌ cis-3-Chloroallyl aldehyde + proton + Nicotinamide adenine dinucleotide - reduced  (cytosol)
   Genes: ESOG_RS23220 or WP_001362053.1 or ESOG_RS20510 or WP_001362455.1 or ESOG_RS05400 or WP_001058802.1 or WP_000737325.1 or ESOG_RS10950 or ESOG_RS04515

7. Cephalosporin-C acetylhdrolase (CSPRNAH)
   Cephalosporin C + Water ⇌ Acetate + Deacetylcephalosporin C + proton  (cytosol)
   Genes: WP_001362531.1

8. Malonyl-CoA:3,4-dichloroaniline N-malonyltransferase (DCAMT)
   3,4-Dichloroaniline + Malonyl-CoA ⇌ N-(3,4-Dichlorophenyl)-malonamate + Coenzyme A  (cytosol)
   Genes: ESOG_RS20425 or WP_000187914.1

9. Dichloromethane chloride-lyase (chloride-hydrolysing) (DCMTHCL)
   Dichloromethane + Water ⇌ 2 Hydrochloric Acid + formaldehyde  (cytosol)
   Genes: WP_000281680.1 or ESOG_RS17680 or ESOG_RS04840

10. formaldehyde:NAD+ oxidoreductase (mycothiol-formylating) (FALDOR)
   formaldehyde + Mycothiol + Nicotinamide adenine dinucleotide ⇌ proton + Nicotinamide adenine dinucleotide - reduced + S-Formylmycothiol  (cytosol)
   Genes: ESOG_RS16535 or WP_000799956.1

11. 5,6-dihydro-5-fluorouracil amidohydrolase (DHFUAH)
   5,6-Dihydro-5-fluorouracil + Water ⇌ alpha-Fluoro-beta-ureidopropionic acid + proton  (cytosol)
   Genes: ESOG_RS22685

12. 5-deoxy-5-fluorocytidine aminohydrolase (DOFCAH)
   5-Deoxy-5-fluorocytidine + Water + proton ⇌ 5-Deoxy-5-fluorouridine + Ammonium  (cytosol)
   Genes: ESOG_RS09335

13. N-Formimino-L-aspartate iminohydrolase (FASPIH)
   Water + N-Formimino-L-aspartate ⇌ N-Formyl-L-aspartate + Ammonium  (cytosol)
   Genes: ESOG_RS09270

14. ATP:5-fluorodeoxyuridine 5-phosphotransferase (FDOUPT)
   5-Fluorodeoxyuridine + ATP ⇌ 5-Fluorodeoxyuridine monophosphate + ADP  (cytosol)
   Genes: WP_001173673.1

15. ATP:5-fluorouridine 5-phosphotransferase (FUDNPT)
   5-Fluorouridine + ATP ⇌ 5-Fluorouridine monophosphate + ADP  (cytosol)
   Genes: ESOG_RS14420 or WP_000808379.1

16. 5-fluorouridine monophosphate:diphosphate phospho-alpha-D-ribosyl-transferase (FUMNPRT)
   5-Fluorouracil + proton + 5-Phospho-alpha-D-ribose 1-diphosphate ⇌ 5-Fluorouridine monophosphate + Diphosphate  (cytosol)
   Genes: ESOG_RS13115 or WP_000334220.1

17. ATP:guanidinoethyyl-methyl-phosphate phosphotransferase (GEMPPT)
   ATP + Guanidinoethyl methyl phosphate ⇌ ADP + proton + N-Phosphoguanidinoethyl methyl phosphate  (cytosol)
   Genes: WP_000529576.1 or ESOG_RS07830

18. 3-(hydroxyamino)phenol hydroxymutase (HAPHM)
   3-Hydroxyaminophenol ⇌ Aminohydroquinone  (cytosol)
   Genes: WP_000710389.1

19. 4-Hydroxybenzoylformate carboxy-lyase (HBZLFCL)
   4-Hydroxybenzoylformate + proton ⇌ 4-Hydroxybenzaldehyde (iJN746) + Carbon dioxide  (cytosol)
   Genes: ESOG_RS07110

20. Trichloroethanol:NAD+ Oxidoreductase (HMR_7038), EC 1.1.1.1
   Chloral Hydrate + proton + Nicotinamide adenine dinucleotide - reduced → Trichloroethanol + Water + Nicotinamide adenine dinucleotide  (cytosol)
   Genes: WP_000737325.1 or ESOG_RS04515 or ESOG_RS10950 or WP_001058802.1 or ESOG_RS05400 or WP_001362455.1 or ESOG_RS23220 or WP_001362053.1 or ESOG_RS20510
   KEGG R07105

21. 4-Hydroxymethylsalicylaldehyde: NAD+ Oxidoreductase (HMSALDOR)
   2-Hydroxy-4-hydroxymethyl-benzaldehyde + Water + Nicotinamide adenine dinucleotide ⇌ 4-Hydroxymethylsalicylate + 2 proton + Nicotinamide adenine dinucleotide - reduced  (cytosol)
   Genes: WP_000799956.1 or ESOG_RS16535

22. 1-Hydroxy-2-naphthaldehyde: NAD+ Oxidoreductase (HNALDOR)
   1-Hydroxy-2-naphthaldehyde + Water + Nicotinamide adenine dinucleotide ⇌ 1-Hydroxy-2-naphthoate + 2 proton + Nicotinamide adenine dinucleotide - reduced  (cytosol)
   Genes: ESOG_RS16535 or WP_000799956.1

23. 2-hydroxy-6-oxocyclohexane-1-carbonyl-CoA hydrolase (decyclizing) (HOCHCCOAH)
   6-Oxo-2-hydroxycyclohexane-1-carboxyl-CoA + Water ⇌ 3-Hydroxypimelyl-CoA + proton  (cytosol)
   Genes: ESOG_RS09725 or WP_000419033.1 or ESOG_RS15330

24. 4-hydroxy-5-phenyltetrahydro-1,3-oxazin-2-one:NAD+ oxidoreductase (HPTHOOR)
   4-Hydroxy-5-phenyltetrahydro-1,3-oxazin-2-one + Nicotinamide adenine dinucleotide ⇌ 5-Phenyl-1,3-oxazinane-2,4-dione + proton + Nicotinamide adenine dinucleotide - reduced  (cytosol)
   Genes: ESOG_RS20510 or WP_001362053.1 or ESOG_RS23220 or WP_001362455.1 or ESOG_RS05400 or WP_001058802.1 or ESOG_RS10950 or ESOG_RS04515 or WP_000737325.1

25. 3-Isopropylbut-3-enoyl-CoA thioesterase (IPBET)
   3-Isopropylbut-3-enoyl-CoA + Water ⇌ 3-Isopropylbut-3-enoic acid + Coenzyme A + 2 proton  (cytosol)
   Genes: ESOG_RS15330 or ESOG_RS09725 or WP_000419033.1

26. 2-Ketocyclohexane-1-carboxyl-CoA Hydrolase (KCHCCOAH)
   2-Oxocyclohexane-1-carbonyl-CoA + Water ⇌ 2 proton + Pimeloyl-CoA  (cytosol)
   Genes: ESOG_RS09725 or WP_000419033.1 or ESOG_RS15330

27. ATP:5-methyldeoxycytidine-5-phosphate phosphotransferase (MDOCPPT)
   ATP + Deoxy-5-methylcytidylate ⇌ 5-Methyldeoxycytidine diphosphate + ADP  (cytosol)
   Genes: WP_000224573.1

28. 3-Methylsalicylaldehyde: NAD+ Oxidoreductase (MSALDOR)
   Water + 2-Hydroxy-3-methylbenzaldehyde + Nicotinamide adenine dinucleotide ⇌ 3-Methylsalicylate + 2 proton + Nicotinamide adenine dinucleotide - reduced  (cytosol)
   Genes: ESOG_RS16535 or WP_000799956.1

29. 1-Naphthaldehyde: NAD+ Oxidoreductase (NPTHALDOR)
   1-Naphthaldehyde + Water + Nicotinamide adenine dinucleotide ⇌ alpha-Naphthoic acid + 2 proton + Nicotinamide adenine dinucleotide - reduced  (cytosol)
   Genes: WP_000799956.1 or ESOG_RS16535

30. 2-Naphthaldehyde: NAD+ Oxidoreductase (NPTHLTOR)
   2-Naphthaldehyde + Water + Nicotinamide adenine dinucleotide ⇌ beta-Naphthoic acid + 2 proton + Nicotinamide adenine dinucleotide - reduced  (cytosol)
   Genes: ESOG_RS16535 or WP_000799956.1

31. Penicillin hydrolase (PCNH)
   Water + Penicillin ⇌ proton + Penicilloic acid  (cytosol)
   Genes: ESOG_RS22685

32. Penicillin G Hydrolase (PNCLNH)
   Water + Penicillin G → Benzylpenicilloic acid + proton  (cytosol)
   Genes: ESOG_RS22685

33. 2-phenyl-1,3-propanediol monocarbamate:NAD+ oxidoreductase (PPDMCOR)
   2-Phenyl-1,3-propanediol monocarbamate + Nicotinamide adenine dinucleotide ⇌ 3-Carbamoyl-2-phenylpropionaldehyde + proton + Nicotinamide adenine dinucleotide - reduced  (cytosol)
   Genes: ESOG_RS05400 or WP_001058802.1 or ESOG_RS10950 or ESOG_RS04515 or WP_000737325.1 or ESOG_RS20510 or ESOG_RS23220 or WP_001362053.1 or WP_001362455.1

34. trans-3-Chloro-2-propene-1-ol:NAD+ oxidoreductase (TCLPOR)
   Nicotinamide adenine dinucleotide + trans-3-Chloro-2-propene-1-ol ⇌ proton + Nicotinamide adenine dinucleotide - reduced + trans-3-Chloroallyl aldehyde  (cytosol)
   Genes: WP_000737325.1 or ESOG_RS04515 or ESOG_RS10950 or ESOG_RS05400 or WP_001058802.1 or WP_001362455.1 or ESOG_RS23220 or WP_001362053.1 or ESOG_RS20510

35. 6-thioinosine 5-monophosphate:NAD+ oxidoreductase (TIMNPOR)
   6-Thioinosine 5-monophosphate + Water + Nicotinamide adenine dinucleotide ⇌ 6-Thioxanthine 5-monophosphate + proton + Nicotinamide adenine dinucleotide - reduced  (cytosol)
   Genes: WP_001299507.1

36. ATP:viomycin O-phosphotransferase (VMCNPT)
   ATP + Viomycin ⇌ ADP + proton + O-Phosphoviomycin  (cytosol)
   Genes: ESOG_RS22155 or WP_000002909.1

Genes: ESOG_RS02955, WP_001283493.1, ESOG_RS05400, WP_001058802.1, ESOG_RS10950, ESOG_RS04515, WP_000737325.1, ESOG_RS20510, ESOG_RS23220, WP_001362053.1, WP_001362455.1, WP_000799956.1, ESOG_RS16535, ESOG_RS08220, WP_001094480.1, WP_001362531.1, ESOG_RS20425, WP_000187914.1, WP_000281680.1, ESOG_RS17680, ESOG_RS04840, ESOG_RS22685, ESOG_RS09335, ESOG_RS09270, WP_001173673.1, ESOG_RS14420, WP_000808379.1, ESOG_RS13115, WP_000334220.1, WP_000529576.1, ESOG_RS07830, WP_000710389.1, ESOG_RS07110, ESOG_RS09710, WP_001013507.1, ESOG_RS09725, WP_000419033.1, ESOG_RS15330, WP_000224573.1, WP_001299507.1, ESOG_RS22155, WP_000002909.1